MegaModel for ASV01464;seqs=6653;samples=108 from 1 members (ModelSEED/MicrobiomeNotebooks): Fatty acid synthesis
Organism: an organism or community that the file does not name
71 reactions and 9 genes.
The model file names no subsystems; reactions are grouped by the subsystem or pathway that their identifiers have in BiGG, VMH, KEGG or MetaCyc, so a group may be only a fragment of its pathway.

- 10-methyl-undecanoyl-ACP + H+ + Malonyl-[acyl-carrier protein] -> 12-methyl-3-oxo-tridecanoyl-ACP + acyl carrier protein + CO2 in the cytosol. 10-methyl-undecanoyl-ACPmalonyl-[acyl-carrier-protein] C-acyltransferase (decarboxylating) (EC 2.3.1.41), encoded by SFHG_RS01280 and SFHG_RS03595.
- 12-methyl-3-oxo-tridecanoyl-ACP + H+ + NADPH <-> 12-methyl-3-hydroxy-tridecanoyl-ACP + NADP+ in the cytosol. 12-methyl-3-oxo-tridecanoyl-ACPNADP+ oxidoreductase (EC 1.1.1.100), encoded by SFHG_RS07630 or SFHG_RS01840 or SFHG_RS03590.
- 12-methyl-tridecanoyl-ACP + H+ + Malonyl-[acyl-carrier protein] -> 14-methyl-3-oxo-pentadecanoyl-ACP + acyl carrier protein + CO2 in the cytosol. 12-methyl-tridecanoyl-ACPmalonyl-[acyl-carrier-protein] C-acyltransferase (decarboxylating) (EC 2.3.1.41), encoded by SFHG_RS01280 and SFHG_RS03595.
- 14-methyl-3-oxo-pentadecanoyl-ACP + H+ + NADPH <-> 14-methyl-3-hydroxy-pentadecanoyl-ACP + NADP+ in the cytosol. 14-methyl-3-oxo-pentadecanoyl-ACPNADP+ oxidoreductase (EC 1.1.1.100), encoded by SFHG_RS03590 or SFHG_RS07630 or SFHG_RS01840.
- 2-methylpropionyl-ACP,isobutyryl-ACP + H+ + Malonyl-[acyl-carrier protein] -> 4-methyl-3-oxo-pentanoyl-ACP + acyl carrier protein + CO2 in the cytosol. 2-methylpropionyl-ACPmalonyl-[acyl-carrier-protein] C-acyltransferase (decarboxylating) (EC 2.3.1.41), encoded by SFHG_RS03595 and SFHG_RS01280.
- 4-methyl-3-oxo-pentanoyl-ACP + H+ + NADPH <-> 4-methyl-3-hydroxy-pentanoyl-ACP + NADP+ in the cytosol. 4-methyl-3-oxo-pentanoyl-ACPNADP+ oxidoreductase (EC 1.1.1.100), encoded by SFHG_RS03590 or SFHG_RS01840 or SFHG_RS07630.
- 3-methylbutanoyl-ACP,isovaleryl-ACP + H+ + Malonyl-[acyl-carrier protein] -> 5-methyl-3-oxo-hexanoyl-ACP + acyl carrier protein + CO2 in the cytosol. 3-methylbutanoyl-ACPmalonyl-[acyl-carrier-protein] C-acyltransferase (decarboxylating) (EC 2.3.1.41), encoded by SFHG_RS01280 and SFHG_RS03595.
- 5-methyl-3-oxo-hexanoyl-ACP + H+ + NADPH <-> 5-methyl-3-hydroxy-hexanoyl-ACP + NADP+ in the cytosol. 5-methyl-3-oxo-hexanoyl-ACPNADP+ oxidoreductase (EC 1.1.1.100), encoded by SFHG_RS01840 or SFHG_RS07630 or SFHG_RS03590.
- 5-methyl-3-hydroxy-hexanoyl-ACP -> 5-methyl-trans-hex-2-enoyl-ACP + H2O in the cytosol. 5-methyl-3-hydroxy-hexanoyl-ACP hydro-lyase (EC 4.2.1.59), no gene assigned.
- 5-methyl-trans-hex-2-enoyl-ACP + H+ + NADH -> 5-methyl-hexanoyl-ACP + NAD+ in the cytosol. 5-methyl-trans-hex-2-enoyl-ACPNAD+ oxidoreductase (A-specific) (EC 1.3.1.9), no gene assigned.
- 5-methyl-hexanoyl-ACP + H+ + Malonyl-[acyl-carrier protein] -> 7-methyl-3-oxo-octanoyl-ACP + acyl carrier protein + CO2 in the cytosol. 5-methyl-hexanoyl-ACPmalonyl-[acyl-carrier-protein] C-acyltransferase (decarboxylating) (EC 2.3.1.41), encoded by SFHG_RS01280 and SFHG_RS03595.
- 7-methyl-3-oxo-octanoyl-ACP + H+ + NADPH <-> 7-methyl-3-hydroxy-octanoyl-ACP + NADP+ in the cytosol. 7-methyl-3-oxo-octanoyl-ACPNADP+ oxidoreductase (EC 1.1.1.100), encoded by SFHG_RS01840 or SFHG_RS07630 or SFHG_RS03590.
- 7-methyl-3-hydroxy-octanoyl-ACP -> 7-methyl-trans-oct-2-enoyl-ACP + H2O in the cytosol. 7-methyl-3-hydroxy-octanoyl-ACP hydro-lyase (EC 4.2.1.59), no gene assigned.
- 7-methyl-trans-oct-2-enoyl-ACP + H+ + NADPH -> 7-methyl-octanoyl-ACP + NADP+ in the cytosol. 7mtoct2eACP[c][e]:nad[c]P+ oxidoreductase (A-specific) (EC 1.3.1.10), no gene assigned.
- 7-methyl-octanoyl-ACP + H+ + Malonyl-[acyl-carrier protein] -> 9-methyl-3-oxo-decanoyl-ACP + acyl carrier protein + CO2 in the cytosol. 7-methyl-octanoyl-ACPmalonyl-[acyl-carrier-protein] C-acyltransferase (decarboxylating) (EC 2.3.1.41), encoded by SFHG_RS01280 and SFHG_RS03595.
- 9-methyl-3-oxo-decanoyl-ACP + H+ + NADPH <-> 9-methyl-3-hydroxy-decanoyl-ACP + NADP+ in the cytosol. 9-methyl-3-oxo-decanoyl-ACPNADP+ oxidoreductase (EC 1.1.1.100), encoded by SFHG_RS01840 or SFHG_RS07630 or SFHG_RS03590.
- 9-methyl-3-hydroxy-decanoyl-ACP -> 9-methyl-trans-dec-2-enoyl-ACP + H2O in the cytosol. 9-methyl-3-hydroxy-decanoyl-ACP hydro-lyase (EC 4.2.1.59), no gene assigned.
- 9-methyl-trans-dec-2-enoyl-ACP + H+ + NADPH -> 9-methyl-decanoyl-ACP + NADP+ in the cytosol. 9mtdec2eACP[c][e]:nad[c]P+ oxidoreductase (A-specific (EC 1.3.1.10), no gene assigned.
- 9-methyl-decanoyl-ACP + H+ + Malonyl-[acyl-carrier protein] -> 11-methyl-3-oxo-dodecanoyl-ACP + acyl carrier protein + CO2 in the cytosol. 9-methyl-decanoyl-ACPmalonyl-[acyl-carrier-protein] C-acyltransferase (decarboxylating) (EC 2.3.1.41), encoded by SFHG_RS03595 and SFHG_RS01280.
- 11-methyl-3-oxo-dodecanoyl-ACP + H+ + NADPH <-> 11-methyl-3-hydroxy-dodecanoyl-ACP + NADP+ in the cytosol. 11-methyl-3-oxo-dodecanoyl-ACPNADP+ oxidoreductase (EC 1.1.1.100), encoded by SFHG_RS01840 or SFHG_RS07630 or SFHG_RS03590.
- 11-methyl-3-hydroxy-dodecanoyl-ACP -> 11-methyl-trans-dodec-2-enoyl-ACP + H2O in the cytosol. 11-methyl-3-hydroxy-dodecanoyl-ACP hydro-lyase (EC 4.2.1.59), no gene assigned.
- 11-methyl-trans-dodec-2-enoyl-ACP + H+ + NADH -> 11-methyl-dodecanoyl-ACP + NAD+ in the cytosol. 11-methyl-trans-dodec-2-enoyl-ACPNAD+ oxidoreductase (A-specific) (EC 1.3.1.9), no gene assigned.
- 11-methyl-dodecanoyl-ACP + H+ + Malonyl-[acyl-carrier protein] -> 13-methyl-3-oxo-tetra-decanoyl-ACP + acyl carrier protein + CO2 in the cytosol. 11-methyl-dodecanoyl-ACPmalonyl-[acyl-carrier-protein] C-acyltransferase (decarboxylating) (EC 2.3.1.41), encoded by SFHG_RS01280 and SFHG_RS03595.
- 13-methyl-3-oxo-tetra-decanoyl-ACP + H+ + NADPH <-> 13-methyl-3-hydroxy-tetra-decanoyl-ACP + NADP+ in the cytosol. 13-methyl-3-oxo-tetra-decanoyl-ACPNADP+ oxidoreductase (EC 1.1.1.100), encoded by SFHG_RS03590 or SFHG_RS07630 or SFHG_RS01840.
- 13-methyl-3-hydroxy-tetra-decanoyl-ACP -> 13-methyl-trans-tetra-dec-2-enoyl-ACP + H2O in the cytosol. 13-methyl-3-hydroxy-tetra-decanoyl-ACP hydro-lyase (EC 4.2.1.59), no gene assigned.
- 13-methyl-trans-tetra-dec-2-enoyl-ACP + H+ + NADH -> 13-methyl-tetra-decanoyl-ACP + NAD+ in the cytosol. 13-methyl-trans-tetra-dec-2-enoyl-ACPNAD+ oxidoreductase (A-specific) (EC 1.3.1.9), no gene assigned.
- 13-methyl-tetra-decanoyl-ACP + H+ + Malonyl-[acyl-carrier protein] -> 15-methyl-3-oxo-hexa-decanoyl-ACP + acyl carrier protein + CO2 in the cytosol. 13-methyl-tetra-decanoyl-ACPmalonyl-[acyl-carrier-protein] C-acyltransferase (decarboxylating) (EC 2.3.1.41), encoded by SFHG_RS01280 and SFHG_RS03595.
- 15-methyl-3-oxo-hexa-decanoyl-ACP + H+ + NADPH <-> 15-methyl-3-hydroxy-hexa-decanoyl-ACP + NADP+ in the cytosol. 15-methyl-3-oxo-hexa-decanoyl-ACPNADP+ oxidoreductase (EC 1.1.1.100), encoded by SFHG_RS03590 or SFHG_RS01840 or SFHG_RS07630.
- 15-methyl-3-hydroxy-hexa-decanoyl-ACP -> 15-methyl-trans-hexa-dec-2-enoyl-ACP + H2O in the cytosol. 15-methyl-3-hydroxy-hexa-decanoyl-ACP hydro-lyase (EC 4.2.1.59), no gene assigned.
- 15-methyl-trans-hexa-dec-2-enoyl-ACP + H+ + NADPH -> 15-methyl-hexa-decanoyl-ACP + NADP+ in the cytosol. 15mtpalm2eACP[c][e]:nad[c]P+ oxidoreductase (A-specific) (EC 1.3.1.10), no gene assigned.
- 2-methylbutanoyl-ACP,2-methylbutyryl-ACP + H+ + Malonyl-[acyl-carrier protein] -> 4-methyl-3-oxo-hexanoyl-ACP + acyl carrier protein + CO2 in the cytosol. 4-methyl-3-oxo-hexanoyl-ACPmalonyl-[acyl-carrier-protein] C-acyltransferase (decarboxylating) (EC 2.3.1.41), encoded by SFHG_RS03595 and SFHG_RS01280.
- 4-methyl-3-oxo-hexanoyl-ACP + H+ + NADPH <-> 4-methyl-3-hydroxy-hexanoyl-ACP + NADP+ in the cytosol. 4-methyl-3-oxo-hexanoyl-ACPNADP+ oxidoreductase (EC 1.1.1.100), encoded by SFHG_RS03590 or SFHG_RS07630 or SFHG_RS01840.
- 4-methyl-3-hydroxy-hexanoyl-ACP -> 4-methyl-trans-hex-2-enoyl-ACP + H2O in the cytosol. 4-methyl-3-hydroxy-hexanoyl-ACP hydro-lyase (EC 4.2.1.59), no gene assigned.
- 4-methyl-trans-hex-2-enoyl-ACP + H+ + NADH -> 4-methyl-hexanoyl-ACP + NAD+ in the cytosol. 4-methyl-trans-hex-2-enoyl-ACPNAD+ oxidoreductase (A-specific) (EC 1.3.1.9), no gene assigned.
- 4-methyl-hexanoyl-ACP + H+ + Malonyl-[acyl-carrier protein] -> 6-methyl-3-oxo-octanoyl-ACP + acyl carrier protein + CO2 in the cytosol. 4-methyl-hexanoyl-ACPmalonyl-[acyl-carrier-protein] C-acyltransferase (decarboxylating) (EC 2.3.1.41), encoded by SFHG_RS03595 and SFHG_RS01280.
- 6-methyl-3-oxo-octanoyl-ACP + H+ + NADPH <-> 6-methyl-3-hydroxy-octanoyl-ACP + NADP+ in the cytosol. 6-methyl-3-oxo-octanoyl-ACPNADP+ oxidoreductase (EC 1.1.1.100), encoded by SFHG_RS03590 or SFHG_RS01840 or SFHG_RS07630.
- 6-methyl-3-hydroxy-octanoyl-ACP -> 6-methyl-trans-oct-2-enoyl-ACP + H2O in the cytosol. 6-methyl-3-hydroxy-octanoyl-ACP hydro-lyase (EC 4.2.1.59), no gene assigned.
- 6-methyl-trans-oct-2-enoyl-ACP + H+ + NADPH -> 6-methyl-octanoyl-ACP + NADP+ in the cytosol. 6mtoct2eACP[c][e]:nad[c]P+ oxidoreductase (A-specific) (EC 1.3.1.10), no gene assigned.
- 6-methyl-octanoyl-ACP + H+ + Malonyl-[acyl-carrier protein] -> 8-methyl-3-oxo-decanoyl-ACP + acyl carrier protein + CO2 in the cytosol. 6-methyl-octanoyl-ACPmalonyl-[acyl-carrier-protein] C-acyltransferase (decarboxylating) (EC 2.3.1.41), encoded by SFHG_RS01280 and SFHG_RS03595.
- 8-methyl-3-oxo-decanoyl-ACP + H+ + NADPH <-> 8-methyl-3-hydroxy-decanoyl-ACP + NADP+ in the cytosol. 8-methyl-3-oxo-decanoyl-ACPNADP+ oxidoreductase (EC 1.1.1.100), encoded by SFHG_RS03590 or SFHG_RS07630 or SFHG_RS01840.
- 8-methyl-3-hydroxy-decanoyl-ACP -> 8-methyl-trans-dec-2-enoyl-ACP + H2O in the cytosol. 8-methyl-3-hydroxy-decanoyl-ACP hydro-lyase (EC 4.2.1.59), no gene assigned.
- 8-methyl-trans-dec-2-enoyl-ACP + H+ + NADPH -> 8-methyl-decanoyl-ACP + NADP+ in the cytosol. 8mtdec2eACP[c][e]:nad[c]P+ oxidoreductase (A-specific) (EC 1.3.1.10), no gene assigned.
- 8-methyl-decanoyl-ACP + H+ + Malonyl-[acyl-carrier protein] -> 10-methyl-3-oxo-dodecanoyl-ACP + acyl carrier protein + CO2 in the cytosol. 8-methyl-decanoyl-ACPmalonyl-[acyl-carrier-protein] C-acyltransferase (decarboxylating) (EC 2.3.1.41), encoded by SFHG_RS01280 and SFHG_RS03595.
- 10-methyl-3-oxo-dodecanoyl-ACP + H+ + NADPH <-> 10-methyl-3-hydroxy-dodecanoyl-ACP + NADP+ in the cytosol. 10-methyl-3-oxo-dodecanoyl-ACPNADP+ oxidoreductase (EC 1.1.1.100), encoded by SFHG_RS07630 or SFHG_RS01840 or SFHG_RS03590.
- 10-methyl-3-hydroxy-dodecanoyl-ACP -> 10-methyl-trans-dodec-2-enoyl-ACP + H2O in the cytosol. 10-methyl-3-hydroxy-dodecanoyl-ACP hydro-lyase (EC 4.2.1.59), no gene assigned.
- 10-methyl-trans-dodec-2-enoyl-ACP + H+ + NADPH -> 10-methyl-dodecanoyl-ACP + NADP+ in the cytosol. 10mtddec2eACP[c][e]:nad[c]P+ oxidoreductase (A-specific) (EC 1.3.1.10), no gene assigned.
- 10-methyl-dodecanoyl-ACP + H+ + Malonyl-[acyl-carrier protein] -> 12-methyl-3-oxo-tetra-decanoyl-ACP + acyl carrier protein + CO2 in the cytosol. 10-methyl-dodecanoyl-ACPmalonyl-[acyl-carrier-protein] C-acyltransferase (decarboxylating) (EC 2.3.1.41), encoded by SFHG_RS03595 and SFHG_RS01280.
- 12-methyl-3-oxo-tetra-decanoyl-ACP + H+ + NADPH <-> 12-methyl-3-hydroxy-tetra-decanoyl-ACP + NADP+ in the cytosol. 12-methyl-3-oxo-tetra-decanoyl-ACPNADP+ oxidoreductase (EC 1.1.1.100), encoded by SFHG_RS03590 or SFHG_RS07630 or SFHG_RS01840.
- 12-methyl-3-hydroxy-tetra-decanoyl-ACP -> 12-methyl-trans-tetra-dec-2-enoyl-ACP + H2O in the cytosol. 12-methyl-3-hydroxy-tetra-decanoyl-ACP hydro-lyase (EC 4.2.1.59), no gene assigned.
- 12-methyl-trans-tetra-dec-2-enoyl-ACP + H+ + NADH -> 12-methyl-tetra-decanoyl-ACP + NAD+ in the cytosol. 12-methyl-trans-tetra-dec-2-enoyl-ACPNAD+ oxidoreductase (A-specific) (EC 1.3.1.9), no gene assigned.
- 12-methyl-tetra-decanoyl-ACP + H+ + Malonyl-[acyl-carrier protein] -> 14-methyl-3-oxo-hexa-decanoyl-ACP + acyl carrier protein + CO2 in the cytosol. 12-methyl-tetra-decanoyl-ACPmalonyl-[acyl-carrier-protein] C-acyltransferase (decarboxylating) (EC 2.3.1.41), encoded by SFHG_RS01280 and SFHG_RS03595.
- 14-methyl-3-oxo-hexa-decanoyl-ACP + H+ + NADPH <-> 14-methyl-3-hydroxy-hexa-decanoyl-ACP + NADP+ in the cytosol. 14-methyl-3-oxo-hexa-decanoyl-ACPNADP+ oxidoreductase (EC 1.1.1.100), encoded by SFHG_RS01840 or SFHG_RS07630 or SFHG_RS03590.
- 14-methyl-3-hydroxy-hexa-decanoyl-ACP -> 14-methyl-trans-hexa-dec-2-enoyl-ACP + H2O in the cytosol. 14-methyl-3-hydroxy-hexa-decanoyl-ACP hydro-lyase (EC 4.2.1.59), no gene assigned.
- 14-methyl-trans-hexa-dec-2-enoyl-ACP + H+ + NADPH -> 14-methyl-hexa-decanoyl-ACP + NADP+ in the cytosol. 14mtpalm2eACP[c][e]:nad[c]P+ oxidoreductase (A-specific) (EC 1.3.1.10), no gene assigned.
- 4-methyl-pentanoyl-ACP + H+ + Malonyl-[acyl-carrier protein] -> 6-methyl-3-oxo-heptanoyl-ACP + acyl carrier protein + CO2 in the cytosol. 4-methyl-pentanoyl-ACPmalonyl-[acyl-carrier-protein] C-acyltransferase (decarboxylating) (EC 2.3.1.41), encoded by SFHG_RS03595 and SFHG_RS01280.
- 6-methyl-3-oxo-heptanoyl-ACP + H+ + NADPH <-> 6-methyl-3-hydroxy-heptanoyl-ACP + NADP+ in the cytosol. 6-methyl-3-oxo-heptanoyl-ACPNADP+ oxidoreductase (EC 1.1.1.100), encoded by SFHG_RS03590 or SFHG_RS01840 or SFHG_RS07630.
- 6-methyl-heptanoyl-ACP + H+ + Malonyl-[acyl-carrier protein] -> 8-methyl-3-oxo-nonanoyl-ACP + acyl carrier protein + CO2 in the cytosol. 6-methyl-heptanoyl-ACPmalonyl-[acyl-carrier-protein] C-acyltransferase (decarboxylating) (EC 2.3.1.41), encoded by SFHG_RS01280 and SFHG_RS03595.
- 8-methyl-3-oxo-nonanoyl-ACP + H+ + NADPH <-> 8-methyl-3-hydroxy-nonanoyl-ACP + NADP+ in the cytosol. 8-methyl-3-oxo-nonanoyl-ACPNADP+ oxidoreductase (EC 1.1.1.100), encoded by SFHG_RS07630 or SFHG_RS01840 or SFHG_RS03590.
- 8-methyl-nonanoyl-ACP + H+ + Malonyl-[acyl-carrier protein] -> 10-methyl-3-oxo-undecanoyl-ACP + acyl carrier protein + CO2 in the cytosol. 8-methyl-nonanoyl-ACPmalonyl-[acyl-carrier-protein] C-acyltransferase (decarboxylating) (EC 2.3.1.41), encoded by SFHG_RS03595 and SFHG_RS01280.
- 10-methyl-3-oxo-undecanoyl-ACP + H+ + NADPH <-> 10-methyl-3-hydroxy-undecanoyl-ACP + NADP+ in the cytosol. 10-methyl-3-oxo-undecanoyl-ACPNADP+ oxidoreductase (EC 1.1.1.100), encoded by SFHG_RS03590 or SFHG_RS07630 or SFHG_RS01840.
- 2-methylcrotonoyl-CoA(4-) + H2O <-> (2S,3S)-3-hydroxy-2-methylbutanoyl-CoA(4-) in the cytosol. 2-Methylprop-2-enoyl-CoA (2-Methylbut-2-enoyl-CoA) (EC 4.2.1.17), encoded by SFHG_RS08760.
- tetradecanoate (n-C14:0) + ATP + CoA -> AMP + Diphosphate + Tetradecanoyl-CoA (n-C14:0CoA) in the cytosol. Fatty-Acid- Coenzyme A Ligase (Tetradecanoate) (EC 6.2.1.3), encoded by SFHG_RS07565 or SFHG_RS04730 or SFHG_RS00985.
- Hexadecanoate (n-C16:0) + ATP + CoA -> AMP + Palmitoyl-CoA (n-C16:0CoA) + Diphosphate in the cytosol. C160 Fatty Acid Activation (EC 6.2.1.3), encoded by SFHG_RS00985 or SFHG_RS07565 or SFHG_RS04730.
- octadecanoate (n-C18:0) + ATP + CoA -> AMP + Diphosphate + Stearoyl-CoA (n-C18:0CoA) in the cytosol. C180 Fatty Acid Activation (EC 6.2.1.3), encoded by SFHG_RS00985 or SFHG_RS07565 or SFHG_RS04730.
- octadecenoate (n-C18:1) + ATP + CoA -> Octadecenoyl-CoA (n-C18:1CoA) + AMP + Diphosphate in the cytosol. C181 Fatty Acid Activation (EC 6.2.1.3), encoded by SFHG_RS07565 or SFHG_RS04730 or SFHG_RS00985.
- Fatty acid (Anteiso-C15:0) + ATP + CoA <-> fa4coa,Anteiso-C15:0 CoA Anteisopentadecanoyl-CoA + AMP + Diphosphate in the cytosol. fatty-acid--CoA ligase (ANTEISO15) (EC 6.2.1.3), encoded by SFHG_RS07565 or SFHG_RS04730 or SFHG_RS00985.
- Fatty acid (Anteiso-C17:0) + ATP + CoA <-> fa12coa,Anteiso-C17:0 CoA Anteisoheptadecanoyl-CoA + AMP + Diphosphate in the cytosol. fatty-acid--CoA ligase (ANTEISO17) (EC 6.2.1.3), encoded by SFHG_RS00985 or SFHG_RS07565 or SFHG_RS04730.
- Fatty acid (Iso-C14:0) + ATP + CoA <-> AMP + fa1coa,Iso-C14:0 CoA Isotetradecanoyl-CoA + Diphosphate in the cytosol. fatty-acid--CoA ligase (ISO14) (EC 6.2.1.3), encoded by SFHG_RS00985 or SFHG_RS07565 or SFHG_RS04730.
- Fatty acid (Iso-C15:0) + ATP + CoA <-> AMP + fa3coa,Iso-C15:0 CoA Isopentadecanoyl-CoA + Diphosphate in the cytosol. fatty-acid--CoA ligase (ISO15) (EC 6.2.1.3), encoded by SFHG_RS04730 or SFHG_RS07565 or SFHG_RS00985.
- Fatty acid (iso-C16:0) + ATP + CoA <-> AMP + fa6coa,Iso-C16:0 CoA Isohexadecanoyl-CoA + Diphosphate in the cytosol. fatty-acid--CoA ligase (ISO16) (EC 6.2.1.3), encoded by SFHG_RS04730 or SFHG_RS07565 or SFHG_RS00985.
- Fatty acid (Iso-C17:0) + ATP + CoA <-> AMP + fa11coa, Iso-C17:0 CoA Isoheptadecanoyl-CoA + Diphosphate in the cytosol. fatty-acid--CoA ligase (ISO17) (EC 6.2.1.3), encoded by SFHG_RS04730 or SFHG_RS07565 or SFHG_RS00985.